One subsystem of 1382923.3 (emmamglass/Bacterial_Pathogens_GENRE_Database), a genome-scale metabolic model of Helicobacter pylori oki154: 19 reactions and 26 genes.
The model file names no subsystems; reactions are grouped by the subsystem or pathway that their identifiers have in BiGG, VMH, KEGG or MetaCyc, so a group may be only a fragment of its pathway.
Identifiers like hhq:HPSH169_06020 are KEGG genes, often of other species, which seem to stand in for this genome's matching genes.

- L-Serine + Acetyl-CoA <-> O-Acetyl-L-serine + CoA in the cytosol. Serine Acetyltransferase (EC 2.3.1.30), encoded by hhq:HPSH169_06020.
- H2S + O-Acetyl-L-serine -> Acetate + L-Cysteine in the cytosol. Cysteine Synthase (EC 2.5.1.47, 2.5.1.65), encoded by hpye:HPOKI154_00620.
- Mercaptopyruvate + L-Glutamate <-> L-Cysteine + 2-Oxoglutarate in the cytosol. CGT (EC 2.6.1.1, 2.6.1.3), encoded by hpye:HPOKI154_03425.
- L-Cysteate + 2-Oxoglutarate <-> 3-Sulfopyruvate + L-Glutamate in the cytosol. L-Cysteate:2-oxoglutarate aminotransferase (EC 2.6.1.1), encoded by hpye:HPOKI154_03425.
- 3-Sulfinoalanine + 2-Oxoglutarate <-> 3-Sulfinopyruvate + L-Glutamate in the cytosol. 3-Sulfino-L-Alanine:2-Oxoglutarate Aminotransferase (EC 2.6.1.1), encoded by hpye:HPOKI154_03425.
- H2O + L-Cysteine -> NH3 + Pyruvate + H+ + H2S in the cytosol. L-Cysteine Hydrogen-Sulfide-Lyase (Deaminating; Pyruvate-Forming) (EC 4.1.99.1, 4.4.1.1, 4.4.1.28), encoded by hpyl:HPOK310_0118.
- L-Cystine + H2O <-> Thiocysteine + NH3 + Pyruvate in the cytosol. L-Cystine L-Cysteine-Lyase (Deaminating) (EC 4.4.1.1, 4.4.1.8), encoded by hpyl:HPOK310_0118.
- NAD + 2 L-Cysteine <-> NADH + H+ + L-Cystine in the cytosol. L-Cysteine:Nad+ Oxidoreductase (EC 1.8.1.6), no gene assigned.
- methylthioribose-1-phosphate <-> methylthioribulose-1-phosphate in the cytosol. 5-Methylthio-5-deoxy-D-ribose-1-phosphate ketol-isomerase (EC 5.3.1.23), encoded by aae:aq_2114.
- L-Serine <-> Dehydroalanine + H2O in the cytosol. L-Serine hydro-lyase (deaminating) (EC 4.3.1.17), encoded by hpt:HPSAT_00620 or hhp:HPSH112_00630.
- (2R)-2-azaniumyl-4-{[(2R)-2-azaniumyl-2-carboxylatoethyl]sulfanyl}butanoate + H2O -> NH3 + Pyruvate + Homocysteine in the cytosol. Beta-cystathionase (EC 4.4.1.8), encoded by hpyl:HPOK310_0118.
- Homocysteine + 5-Methyltetrahydrofolate <-> L-Methionine + Tetrahydrofolate in the cytosol. 5-Methyltetrahydrofolate:L-homocysteine S-methyltransferase (EC 2.1.1.13), encoded by daa:AKL17_2636.
- H2O + ATP + L-Methionine -> Phosphate + PPi + S-Adenosyl-L-methionine + H+ in the cytosol. Methionine Adenosyltransferase (EC 2.5.1.6), encoded by hpye:HPOKI154_01060.
- S-Adenosyl-L-methionine + DNA cytosine <-> S-Adenosyl-homocysteine + DNA 5-methylcytosine + H+ in the cytosol. DNA (cytosine-5-)-methyltransferase (EC 2.1.1.37), encoded by hpye:HPOKI154_07785 or echg:FY206_05140 or mbh:MMB_0688 or hpye:HPOKI154_05585 or hcn:HPB14_00245 or ank:AnaeK_3948 or hpp:HPP12_0048 or gle:CJD39_08640 or leq:BCB68_09495 or hhp:HPSH112_02575 or cis:CINS_0044 or sgq:SGLAD_v1c04160 or hpyd:HPOKI128_00305 or hpv:HPV225_0482.
- H2O + S-Adenosyl-homocysteine <-> S-Ribosylhomocysteine + Adenine in the cytosol. S-Adenosyl-L-homocysteine homocysteinylribohydrolase (EC 3.2.2.9), encoded by hpye:HPOKI154_00525.
- H2O + 5-Methylthioadenosine <-> 5-Methylthio-D-ribose + Adenine in the cytosol. 5'-methylthioadenosine nucleosidase (EC 3.2.2.16, 3.2.2.9), encoded by hpye:HPOKI154_00525.
- S-Ribosylhomocysteine -> N-(3-Oxododecanoyl)homoserine lactone + Homocysteine in the cytosol. S-(5-deoxy-D-ribos-5-yl)-L-homocysteine homocysteine-lyase[(4S)-4,5-dihydroxypentan-2,3-dione-forming] (EC 4.4.1.21), encoded by hpyd:HPOKI128_00610.
- S-Adenosylmethioninamine + Putrescine <-> H+ + 5-Methylthioadenosine + Spermidine in the cytosol. Putrescine Aminopropyltransferase (EC 2.5.1.16), encoded by hpye:HPOKI154_04255.
- Spermine + H+ + 5-Methylthioadenosine <-> Spermidine + S-Adenosylmethioninamine in the cytosol. S-Adenosylmethioninamine:Spermidine 3-Aminopropyltransferase (EC 2.5.1.16, 2.5.1.22), encoded by hpye:HPOKI154_04255.

Subsystem: Cysteine and methionine metabolism